A KEGG organism pathway
Organism: Dolichospermum sp. UKL201 (Prokaryotes > Bacteria > Cyanobacteriota > Dolichospermum)
Projected from a reference pathway through KEGG orthologs, so not all of it need apply to this organism.
Only part of this genome's gene assignments is listed here.

[Genes]
metH (HEP80_12130): 5-methyltetrahydrofolate--homocysteine methyltransferase [K00548; EC 2.1.1.13]

Name of this pathway: Cobalamin transport and metabolism - Dolichospermum sp. UKL201
KEGG pathway doz04980
Class: Organismal Systems > Digestive system
